L-lactaldehyde degradation (anaerobic) in an organism or community that the file does not name
Subsystem of Coproplasma_avistercoris_corn_gapFilled_adapted (ParkinsonLab/Chicken_microbiome), a genome-scale metabolic model of an organism or community that the file does not name. It holds 4 reactions and 1 gene.

1. 1,2-Ethanediol:NAD+ oxidoreductase, EC 1.1.1.77
   NAD + 1,2-Ethanediol <=> H+ + NADH + Glycolaldehyde  (cytosol)
   Genes: k141_657_656_3214
   KEGG R01781; MetaNetX MNXR107167

2. Propane-1,2-diol:NAD+ oxidoreductase, EC 1.1.1.77
   NAD + 1,2-Propanediol <=> H+ + NADH + L-Lactaldehyde  (cytosol)
   Genes: k141_657_656_3214
   KEGG R02257; MetaNetX MNXR107413

3. (S)-Propane-1,2-diol:NAD+ oxidoreductase, EC 1.1.1.77
   NAD + (2S)-propane-1,2-diol <=> H+ + NADH + L-Lactaldehyde  (cytosol)
   Genes: k141_657_656_3214

4. (R)-Propane-1,2-diol:NAD+ oxidoreductase, EC 1.1.1.77
   NAD + (R)-1,2-Propanediol <=> H+ + NADH + D-Lactaldehyde  (cytosol)
   Genes: k141_657_656_3214
   KEGG R03080; MetaNetX MNXR95713